Pathway: RNA degradation - Helicobacter pylori Rif1
KEGG pathway her03018
Organism: Helicobacter pylori Rif1 (Prokaryotes > Bacteria > Campylobacterota > Helicobacter)
Genes are placed on KEGG's reference pathway by orthology. The organism may not use every step.
Class: Genetic Information Processing > Folding, sorting and degradation

## Genes
  C695_06350: RNA pyrophosphohydrolase [K08311; EC 3.6.1.-]
  eno (C695_00770): enolase [K01689; EC 4.2.1.11]
  C695_06285: polynucleotide phosphorylase/polyadenylase [K00962; EC 2.7.7.8]
  C695_06460: ribonuclease R [K12573; EC 3.1.13.1]
  C695_01245: DEAD/DEAH box helicase [K05592; EC 5.6.2.7]
  rho (C695_02845): transcription termination factor Rho [K03628]
  C695_03915: phosphodiesterase [K18682; EC 3.1.-.-]
  C695_07405: ATP-binding protein [K12574; EC 3.1.-.-]
  dnaK (C695_00535): molecular chaperone DnaK [K04043]
  groEL (C695_00045): chaperonin GroEL [K04077; EC 5.6.1.7]
  C695_05235: polyphosphate kinase [K00937; EC 2.7.4.1]
  C695_03315: poly(A) polymerase [K00970; EC 2.7.7.19]
